Terpenoid backbone biosynthesis in Acetobacter pasteurianus IFO 3283-12
Subsystem of Path2Models BMID000000141264, a genome-scale metabolic model of Acetobacter pasteurianus IFO 3283-12. It holds 14 reactions and 10 genes.
The model assigns no subsystems; reactions are grouped by the KEGG pathway of their KEGG reaction, so a group may be only a fragment of its pathway. Arrows are two-way because the pipeline did not curate directions.

1. 1-Deoxy-D-xylulose-5-phosphate pyruvate-lyase (carboxylating) (MNXR1819_i), EC 2.2.1.7
   H(+) + pyruvate + D-glyceraldehyde 3-phosphate <=> CO(2) + 1-deoxy-D-xylulose 5-phosphate(2-)  (intracellular)
   Genes: APA12_03970 or APA12_14940
   KEGG R05636

2. 1-Deoxy-D-xylulose-5-phosphate isomeroreductase (MNXR1818_i), EC 1.1.1.267
   H(+) + NADPH + 1-deoxy-D-xylulose 5-phosphate(2-) <=> 2-C-methyl-D-erythritol 4-phosphate(2-) + NADP(+)  (intracellular)
   Genes: APA12_06540
   KEGG R05688

3. CTP: 2-C-Methyl-D-erythritol 4-phosphate cytidylyltransferase (MNXR3483_i), EC 2.7.7.60
   H(+) + diphosphate(3-) + 4-CDP-2-C-methyl-D-erythritol(2-) <=> H(+) + 2-C-methyl-D-erythritol 4-phosphate(2-) + CTP(3-)  (intracellular)
   Genes: APA12_17540
   KEGG R05633

4. dimethyallyl diphosphate:NADP+ oxidoreductase (MNXR57608_i), EC 1.17.1.2
   Dimethylallyl diphosphate + H2O + NADP(+) <=> H(+) + NADPH + 1-hydroxy-2-methyl-2-(E)-butenyl 4-diphosphate  (intracellular)
   Genes: APA12_19770
   KEGG R07219

5. (E)-4-hydroxy-3-methylbut-2-en-1-yl-diphosphate:oxidized ferredoxin oxidoreductase (hydrating) (MNXR57061_i), EC 1.17.7.1
   H(+) + 2-C-methyl-D-erythritol 2,4-cyclic diphosphate(2-) + 2 reduced ferredoxin <=> 2 oxidized ferredoxin + H2O + 1-hydroxy-2-methyl-2-(E)-butenyl 4-diphosphate  (intracellular)
   Genes: APA12_11300
   KEGG R08689

6. R08210 (MNXR55241_i), EC 1.17.1.2
   Dimethylallyl diphosphate + H2O + NAD(+) <=> H(+) + NADH(2-) + 1-hydroxy-2-methyl-2-(E)-butenyl 4-diphosphate  (intracellular)
   Genes: APA12_19770
   KEGG R08210

7. isopentenyl-diphosphate:NAD(P)+ oxidoreductase (MNXR57060_i), EC 1.17.1.2
   H2O + NADP(+) + Isopentenyl diphosphate <=> H(+) + NADPH + 1-hydroxy-2-methyl-2-(E)-butenyl 4-diphosphate  (intracellular)
   Genes: APA12_19770
   KEGG R05884

8. isopentenyl-diphosphate:NAD+ oxidoreductase (MNXR55660_i), EC 1.17.1.2
   H2O + NAD(+) + Isopentenyl diphosphate <=> H(+) + NADH(2-) + 1-hydroxy-2-methyl-2-(E)-butenyl 4-diphosphate  (intracellular)
   Genes: APA12_19770
   KEGG R08209

9. ATP:4-(Cytidine 5'-diphospho)-2-C-methyl-D-erythritol 2-phosphotransferase (MNXR1102_i), EC 2.7.1.148
   H(+) + 4-CDP-2-C-methyl-D-erythritol 2-phosphate + ADP <=> 4-CDP-2-C-methyl-D-erythritol(2-) + ATP  (intracellular)
   Genes: APA12_04030
   KEGG R05634

10. 2-Phospho-4-(cytidine 5'-diphospho)-2-C-methyl-D-erythritol CMP-lyase (cyclizing) (MNXR3474_i), EC 4.6.1.12
   4-CDP-2-C-methyl-D-erythritol 2-phosphate <=> 2-C-methyl-D-erythritol 2,4-cyclic diphosphate(2-) + CMP  (intracellular)
   Genes: APA12_17540
   KEGG R05637

11. GPPSYN-RXN (MNXR55238_i), EC 2.5.1.1, 2.5.1.10, 2.5.1.29
   Dimethylallyl diphosphate + Isopentenyl diphosphate <=> Geranyl diphosphate + diphosphate(3-)  (intracellular)
   Genes: APA12_14930
   KEGG R01658

12. Geranyl-diphosphate:isopentenyl-diphosphate geranyltrans-transferase (MNXR55607_i), EC 2.5.1.1, 2.5.1.10, 2.5.1.29
   Geranyl diphosphate + Isopentenyl diphosphate <=> diphosphate(3-) + Farnesyl diphosphate  (intracellular)
   Genes: APA12_14930
   KEGG R02003

13. (2E,6E)-farnesyl-diphosphate:isopentenyl-diphosphate cistransferase (adding 8 isopentenyl units) (MNXR55990_i), EC 2.5.1.31
   Farnesyl diphosphate + 8 Isopentenyl diphosphate <=> 8 diphosphate(3-) + Undecaprenyl diphosphate  (intracellular)
   Genes: APA12_06520
   KEGG R06447

14. (2E,6E)-farnesyl-diphosphate:isopentenyl-diphosphate farnesyltranstransferase (adding 5 isopentenyl units) (MNXR55805_i), EC 2.5.1.90
   Farnesyl diphosphate + 5 Isopentenyl diphosphate <=> 5 diphosphate(3-) + all-trans-Octaprenyl diphosphate  (intracellular)
   Genes: APA12_10630
   KEGG R09248